One subsystem of AGORA2 Escherichia coli KTE167, a genome-scale metabolic model of Escherichia coli KTE167, version 2.01: 22 reactions and 24 genes.

1. acetyl-CoA C-acyltransferase (butanoyl-CoA) (r), EC 2.3.1.16
   Acetyl-CoA + Butanoyl-CoA ⇌ 3-Oxohexanoyl-CoA + CoA  (cytosol)
   Genes: (WP_000531944.1 or WP_000438745.1 or WKM_RS12145 or WKM_RS04360) or (WKM_RS04360 or WKM_RS12695 or WKM_RS12145 or WP_000656011.1 or WKM_RS09915 or WP_000786563.1)

2. acetyl-CoA C-acyltransferase (hexanoyl-CoA) (r), EC 2.3.1.16
   Acetyl-CoA + Hexanoyl-CoA (n-C6:0CoA) ⇌ 3-Oxooctanoyl-CoA + CoA  (cytosol)
   Genes: WP_000531944.1 or WP_000438745.1 or WKM_RS12145 or WKM_RS04360

3. acetyl-CoA C-acyltransferase (octanoyl-CoA) (r), EC 2.3.1.16
   Acetyl-CoA + Octanoyl-CoA (n-C8:0CoA) ⇌ 3-Oxodecanoyl-CoA + CoA  (cytosol)
   Genes: WP_000531944.1 or WKM_RS12145 or WP_000438745.1 or WKM_RS04360

4. acetyl-CoA C-acyltransferase (decanoyl-CoA) (r), EC 2.3.1.16
   Acetyl-CoA + Decanoyl-CoA (n-C10:0CoA) ⇌ 3-Oxododecanoyl-CoA + CoA  (cytosol)
   Genes: WP_000438745.1 or WKM_RS12145 or WKM_RS04360 or WP_000531944.1

5. acetyl-CoA C-acyltransferase (dodecanoyl-CoA) (r), EC 2.3.1.16
   Acetyl-CoA + Dodecanoyl-CoA (n-C12:0CoA) ⇌ 3-Oxotetradecanoyl-CoA + CoA  (cytosol)
   Genes: WP_000531944.1 or WKM_RS12145 or WP_000438745.1 or WKM_RS04360

6. acetyl-CoA C-acyltransferase (tetradecanoyl-CoA) (r), EC 2.3.1.16
   Acetyl-CoA + Tetradecanoyl-CoA (n-C14:0CoA) ⇌ 3-oxopalmitoyl-CoA(4-) + CoA  (cytosol)
   Genes: WP_000531944.1 or WP_000438745.1 or WKM_RS12145 or WKM_RS04360

7. O-Acylcarnitine acylhydrolase
   H2O + O-Acylcarnitine ⇌ R total + L-Carnitine + H+  (cytosol)
   Genes: WKM_RS20555 or WP_000815434.1

8. crotonobetainyl-CoA: carnitine CoA transferase, EC 2.8.3.21
   L-Carnitine + crotonobetainyl-CoA ⇌ L-Carnitinyl-CoA + crotonobetaine  (cytosol)
   Genes: WKM_RS00765

9. Butyrobetainyl-CoA conversion to crotonobetainyl-CoA
   gamma-butyrobetainyl-CoA + NAD+ ⇌ crotonobetainyl-CoA + H+ + NADH  (cytosol)

10. Acylcoa Hydrolase, Cis, Cis-11, 14-Eicosadienoyl Coenzyme A
   cis,cis-11,14-eicosadienoyl-CoA + H2O → CoA + Cis,Cis-11,14-Eicosadienoic Acid + H+  (cytosol)
   Genes: WKM_RS13130 or WKM_RS00555

11. (13Z,16Z)-Docosadi-13,16-enoyl-CoA hydrolase
   (13Z,16Z)-Docosadi-13,16-enoyl-CoA + H2O ⇌ CoA + 13,16-Docosadienoic acid + 2 H+  (cytosol)
   Genes: WKM_RS00555 or WKM_RS13130

12. fatty-acyl-ACP hydrolase, EC 3.1.2.21
   H2O + Octanoyl-ACP (n-C8:0ACP) → acyl carrier protein + H+ + octanoate (n-C8:0)  (cytosol)
   Genes: WKM_RS13130 or WKM_RS00555

13. Acetyl Coenzyme A Acp Transacylase, EC 2.3.1.38
   acyl carrier protein + Acetyl-CoA ⇌ Acetyl-ACP + CoA  (cytosol)
   Genes: WKM_RS19010 and WKM_RS18990

14. fatty-acyl-ACP hydrolase
   Decanoyl-ACP (n-C10:0ACP) + H2O ⇌ acyl carrier protein + caprate + H+  (cytosol)
   Genes: WKM_RS00555 or WKM_RS13130

15. Malonyl Coenzyme A-Acp Transacylase, EC 2.3.1.85
   acyl carrier protein + Malonyl-CoA ⇌ CoA + Malonyl-[acyl-carrier protein]  (cytosol)
   Genes: WKM_RS00065 or WKM_RS19005

16. (3S)-3-Hydroxyacyl-CoA:NAD+ oxidoreductase
   (S)-3-Hydroxyacyl-CoA + NAD+ ⇌ 3-Oxoacyl-CoA + H+ + NADH  (cytosol)
   Genes: WKM_RS12150 or WKM_RS04355

17. (S)-3-Hydroxybutanoyl-CoA:NADP+ oxidoreductase
   3-Hydroxybutanoyl-CoA + NADP+ ⇌ Acetoacetyl-CoA + 2 H+ + NADPH  (cytosol)
   Genes: WP_000982270.1

18. Palmitoyl Coenzyme A Hydrolase, EC 3.1.2.2
   clupanodonyl CoA + H2O → clupanodonic acid + CoA + H+  (cytosol)
   Genes: WKM_RS00555 or WKM_RS13130

19. Palmitoyl Coenzyme A Hydrolase, EC 3.1.2.2
   11Z,14Z,17Z-Eicosatrienoyl Coenzyme A + H2O → 11,14,17-Eicosatrienoic acid + CoA + H+  (cytosol)
   Genes: WKM_RS00555 or WKM_RS13130

20. Palmitoyl Coenzyme A Hydrolase, EC 3.1.2.2
   adrenyl coenzyme A + H2O → adrenic acid + CoA + H+  (cytosol)
   Genes: WKM_RS13130 or WKM_RS00555

21. Palmitoyl-CoA:retinol O-acyltransferase
   O2 + Palmitoyl-CoA (n-C16:0CoA) + All-trans-Retinol → Retinyl Palmitate + CoA + H2O  (cytosol)
   Genes: WP_000584522.1 or WP_000086709.1 or WKM_RS12355

22. (5-Glutamyl)-Peptide:Amino-Acid 5-Glutamyltransferase Arachidonic Acid Metabolism, EC 3.4.19.14
   H2O + leukotriene C4(2-) ⇌ L-glutamate + Leukotriene D4  (cytosol)
   Genes: WP_000513800.1

Genes: WP_000531944.1, WP_000438745.1, WKM_RS12145, WKM_RS04360, WKM_RS12695, WP_000656011.1, WKM_RS09915, WP_000786563.1, WKM_RS20555, WP_000815434.1, WKM_RS19010, WKM_RS18990, WKM_RS13130, WKM_RS00555, WKM_RS00765, WKM_RS12150, WKM_RS04355, WP_000982270.1, WKM_RS00065, WKM_RS19005, WP_000584522.1, WP_000086709.1, WKM_RS12355, WP_000513800.1

Subsystem: Fatty acid oxidation